S-methyl-5-thio-alpha-D-ribose 1-phosphate degradation III in an organism or community that the file does not name
Subsystem of GCA_900200035.1 (dienerlab/2026_strain_course), a genome-scale metabolic model of an organism or community that the file does not name. It holds 6 reactions and 6 genes.

1. O-acetyl-L-homoserine:methanethiol 3-amino-3-carboxypropyltransferase (rxn00453_c0), EC 2.5.1.49
   MTTL + O-Acetyl-L-homoserine -> H+ + L-Methionine + Acetate  (cytosol)
   Genes: FZTC01000019_1_689

2. O-acetyl-L-homoserine:hydrogen sulfide S-(3-amino-3-carboxypropyl)transferase (rxn00952_c0), EC 2.5.1.49
   O-Acetyl-L-homoserine + H2S -> Acetate + Homocysteine  (cytosol)
   Genes: FZTC01000019_1_689

3. 5-Methylthio-5-deoxy-D-ribose-1-phosphate ketol-isomerase (rxn03057_c0), EC 5.3.1.23
   methylthioribose-1-phosphate <-> methylthioribulose-1-phosphate  (cytosol)
   Genes: FZTC01000015_1_555

4. O3-acetyl-L-serine:thiosulfate 2-amino-2-carboxyethyltransferase (reducing, L-cysteine-forming) (rxn05733_c0), EC 2.5.1.47
   O-Acetyl-L-serine + H2S2O3 + trdrd -> H+ + Acetate + L-Cysteine + Sulfite + trdox  (cytosol)
   Genes: FZTC01000019_1_689 or FZTC01000022_1_288 or FZTC01000022_1_297 or FZTC01000034_1_156

5. S-methyl-5-thioribose-1-phosphate isomerase (rxn39251_c0), EC 5.3.1.23
   5-Deoxyribose-1-phosphate <-> 5-deoxy-D-ribulose-1-phosphate-c0  (cytosol)
   Genes: FZTC01000015_1_555

6. 5-deoxyribulose-1-phosphate aldolase (rxn39252_c0), EC 4.1.2.62
   5-deoxy-D-ribulose-1-phosphate-c0 <-> Acetaldehyde + Glycerone-phosphate  (cytosol)
   Genes: FZTC01000012_1_243

Genes: FZTC01000019_1_689, FZTC01000015_1_555, FZTC01000022_1_288, FZTC01000022_1_297, FZTC01000034_1_156, FZTC01000012_1_243